A KEGG organism pathway
Organism: Bdellovibrio bacteriovorus HD100 (Prokaryotes > Bacteria > Bdellovibrionota > Bdellovibrio)
Derived from the reference map by orthology, which does not show that the pathway is active here.

[Reaction sequence 1 (genes listed for only part of it)]
1. Nitrate => Nitrite. Reaction R00798. No gene is listed for this step.
2. Nitrite => Nitric oxide. Nitric oxide + H2O + Ferricytochrome c <=> Nitrite + Ferrocytochrome c + H+ (R00783, EC 1.7.2.1). Catalysed by nitrite reductase (NO-forming): Bd2608. Alternatively: Nitric oxide + H2O + Oxidized azurin <=> Nitrite + Reduced azurin + H+ (R00785, EC 1.7.2.1). Catalysed by nitrite reductase (NO-forming): Bd2608.
3. Nitric oxide => Nitrous oxide. 2 Nitric oxide + 2 Ferrocytochrome c + 2 H+ <=> Nitrous oxide + 2 Ferricytochrome c + H2O (R00294, EC 1.7.2.5). Catalysed by nitric oxide reductase subunit C: norC (Bd2601); nitric oxide reductase subunit B: norB (Bd2599).
4. Nitrous oxide => Nitrogen. Reaction R02804. No gene is listed for this step.

[Further reactions]
- Nitrite => Ammonia. Ammonia + 2 H2O + 6 Ferricytochrome c <=> Nitrite + 6 Ferrocytochrome c + 6 H+ (R05712, EC 1.7.2.2). Catalysed by nitrite reductase (cytochrome c-552): nrfA (Bd2825); cytochrome c nitrite reductase small subunit: nrfH (Bd2824).

Name of this pathway: Nitrogen cycle - Bdellovibrio bacteriovorus HD100
KEGG pathway bba01310
Class: Pathway map
